asp_ana (SBRG/MetPath): Pyruvate Metabolism
Organism: Escherichia coli str. K-12 substr. MG1655
10 reactions and 39 genes.

reaction | equation | compartment | EC | gene rule | PMID
ACKr: Acetate kinase | Acetate + ATP <=> Acetyl phosphate + ADP | cytosol | 2.7.2.1, 2.7.2.15 | tdcD [b3115] or ackA [b2296] or purT [b1849] | -
PTAr: Phosphotransacetylase | Acetyl-CoA + Phosphate <=> Acetyl phosphate + CoA | cytosol | 2.3.1.8 | pta [b2297] or eutD [b2458] | -
ACS: Acetyl-CoA synthetase | Acetate + ATP + CoA => Acetyl-CoA + AMP + Diphosphate | cytosol | 6.2.1.1 | acs [b4069] | -
ACALD: Acetaldehyde dehydrogenase (acetylating) | Acetaldehyde + CoA + NAD+ <=> Acetyl-CoA + H+ + NADH | cytosol | 1.2.1.10 | mhpF [b0351] or adhE [b1241] | -
POR5: Pyruvate synthase | CoA + 2 Flavodoxin semi oxidized + Pyruvate <=> Acetyl-CoA + CO2 + 2 Flavodoxin reduced + H+ | cytosol | - | (fldA [b0684] and ydbK [b1378]) or (fldB [b2895] and ydbK [b1378]) | -
ALCD2x: Alcohol dehydrogenase (ethanol) | Ethanol + NAD+ <=> Acetaldehyde + H+ + NADH | cytosol | 1.1.1.1, 1.1.1.71 | adhP [b1478] or adhE [b1241] or frmA [b0356] | -
LDH_D: D-lactate dehydrogenase | D-Lactate + NAD+ <=> H+ + NADH + Pyruvate | cytosol | 1.1.1.28 | dld [b2133] or ldhA [b1380] | -
PFL: Pyruvate formate lyase | CoA + Pyruvate => Acetyl-CoA + Formate | cytosol | 2.3.1.54 | (pflA [b0902] and pflB [b0903]) or (pflA [b0902] and tdcE [b3114]) or (pflD [b3951] and pflC [b3952]) or ((pflA [b0902] and pflB [b0903]) and grcA [b2579]) | -
FHL: Formate-hydrogen lyase | Formate + H+ => CO2 + H2 | cytosol | - | (fdhF [b4079] and (hyfA [b2481] and hyfB [b2482] and hyfC [b2483] and hyfD [b2484] and hyfE [b2485] and hyfF [b2486] and hyfG [b2487] and hyfH [b2488] and hyfI [b2489] and hyfJ [b2490])) or (fdhF [b4079] and (hycG [b2719] and hycF [b2720] and hycE [b2721] and hycD [b2722] and hycC [b2723] and hycB [b2724])) | - Closed in the default model.
OAADC: Oxaloacetate decarboxylase | H+ + Oxaloacetate => CO2 + Pyruvate | cytosol | 1.1.1.38, 1.1.1.40, 4.1.1.3 | eda [b1850] | -